Terpenoid backbone biosynthesis in Lactiplantibacillus plantarum
Subsystem of Lactobacillus plantarum strain RI-189 (Tjmoutinho/Lactobacillus), a genome-scale metabolic model of Lactiplantibacillus plantarum. It holds 9 reactions and 12 genes.
The model file names no subsystems; reactions are grouped by the subsystem or pathway that their identifiers have in BiGG, VMH, KEGG or MetaCyc, so a group may be only a fragment of its pathway.

reaction | equation | compartment | EC | gene rule | PMID
rxn01607_c: ATP:(R)-mevalonate 5-phosphotransferase | ATP + Mevalonic acid ⇌ ADP + H+ + 5-phosphomevalonate | cytosol | 2.7.1.36 | 1590_._362_._peg_._1047 or (1590_._362_._peg_._344 or 1590_._362_._peg_._895) | -
rxn02322_c: ATP:(R)-5-phosphomevalonate phosphotransferase | ATP + H+ + 5-phosphomevalonate ⇌ ADP + 5-diphosphomevalonate | cytosol | 2.7.4.2 | 1590_._362_._peg_._1045 | -
rxn00829_c: ATP:(R)-5-diphosphomevalonate carboxy-lyase (adding ATP; isopentenyl-diphosphate-forming) | ATP + 5-diphosphomevalonate → ADP + Phosphate + CO2 + Isopentenyldiphosphate | cytosol | 4.1.1.33 | 1590_._362_._peg_._1046 | -
rxn01486_c: trans,trans-Farnesyl-diphosphate:isopentenyl-diphosphate farnesyltranstransferase | Isopentenyldiphosphate + Farnesyldiphosphate → PPi + H+ + Geranylgeranyl diphosphate | cytosol | 2.5.1.29 | (1590_._362_._peg_._1236 or 1590_._362_._peg_._563) or 1590_._362_._peg_._562 | -
rxn00830_c: Isopentenyl-diphosphate delta3-delta2-isomerase | Isopentenyldiphosphate ⇌ DMAPP | cytosol | 5.3.3.2 | 1590_._362_._peg_._1044 | -
rxn01213_c: Dimethylallyl-diphosphate:isopentenyl-diphosphate | Isopentenyldiphosphate + DMAPP → PPi + H+ + Geranyldiphosphate | cytosol | 2.5.1.1 | 1590_._362_._peg_._1562 | -
rxn01466_c: Geranyl-diphosphate:isopentenyl-diphosphate geranyltrans-transferase | Isopentenyldiphosphate + Geranyldiphosphate → PPi + H+ + Farnesyldiphosphate | cytosol | 2.5.1.10 | 1590_._362_._peg_._1562 or 1590_._362_._peg_._1562 | -
rxn09345_c: Undecaprenyl diphosphate synthase | 8 Isopentenyldiphosphate + Farnesyldiphosphate ⇌ 8 PPi + 8 H+ + Bactoprenyl diphosphate | cytosol | 2.5.1.31 | 1590_._362_._peg_._2247 | -
rxn01500_c: (R)-Mevalonate:NAD+ oxidoreductase (CoA-acetylating) | 2 NAD + CoA + Mevalonic acid ⇌ 2 NADH + 2 H+ + HMG-CoA | cytosol | 1.1.1.88 | 1590_._362_._peg_._2476 | -

Genes: 1590_._362_._peg_._1236, 1590_._362_._peg_._563, 1590_._362_._peg_._562, 1590_._362_._peg_._1044, 1590_._362_._peg_._1046, 1590_._362_._peg_._1047, 1590_._362_._peg_._344, 1590_._362_._peg_._895, 1590_._362_._peg_._2476, 1590_._362_._peg_._1562, 1590_._362_._peg_._1045, 1590_._362_._peg_._2247